# Pantothenate and CoA biosynthesis - Achromobacter xylosoxidans NBRC 15126 = ATCC 27061
KEGG pathway axn00770
Organism: Achromobacter xylosoxidans NBRC 15126 = ATCC 27061 (Prokaryotes > Bacteria > Betaproteobacteria > Achromobacter)
The steps and any description are KEGG's general ones. This genome's genes are matched to them by orthology.
Only part of this genome's gene assignments is listed here.
Class: Metabolism > Metabolism of cofactors and vitamins

Reactions:
* Pantetheine 4'-phosphate <=> Dephospho-CoA. ATP + Pantetheine 4'-phosphate <=> Diphosphate + Dephospho-CoA (R03035, EC 2.7.7.3). Catalysed by pantetheine-phosphate adenylyltransferase: AX27061_5309.
* L-Aspartate => beta-Alanine. L-Aspartate <=> beta-Alanine + CO2 (R00489, EC 4.1.1.11). Catalysed by aspartate 1-decarboxylase: AX27061_1964.
* 3-Aminopropanal => beta-Alanine. 3-Aminopropanal + NAD+ + H2O <=> beta-Alanine + NADH + H+ (R00904, EC 1.2.1.3). Catalysed by aldehyde dehydrogenase (NAD+): AX27061_2344.
* CoA + Apo-[acyl-carrier protein] => Acyl-carrier protein + Adenosine 3',5'-bisphosphate. CoA + Apo-[acyl-carrier protein] <=> Adenosine 3',5'-bisphosphate + Acyl-carrier protein (R01625, EC 2.7.8.-). Catalysed by 4'-phosphopantetheinyl transferase: AX27061_2160.
* Pyruvate => (S)-2-Acetolactate. (S)-2-Acetolactate + CO2 <=> 2 Pyruvate (R00226, EC 2.2.1.6). Catalysed by acetolactate synthase I/II/III large subunit: AX27061_0830, AX27061_3166; acetolactate synthase I/III small subunit: AX27061_1283.
* (R)-2,3-Dihydroxy-3-methylbutanoate => 3-Methyl-2-oxobutanoic acid. (R)-2,3-Dihydroxy-3-methylbutanoate <=> 3-Methyl-2-oxobutanoic acid + H2O (R04441, EC 4.2.1.9). Catalysed by dihydroxy-acid dehydratase: AX27061_5606.

Modules complete in this genome:
* Valine/isoleucine biosynthesis, pyruvate => valine / 2-oxobutanoate => isoleucine (M00019)
* Pantothenate biosynthesis, valine/L-aspartate => pantothenate (M00119)
* Coenzyme A biosynthesis, pantothenate => CoA (M00120)
